Organism: Bos taurus
Category: Metabolic

Summary
A triglyceride (TG, triacylglycerol, TAG, or triacylglyceride) is an ester derived from glycerol and three fatty acids. Triglycerides are the main constituents of body fat in humans and other animals, as well as vegetable fat. They are also present in the blood to enable the bidirectional transference of adipose fat and blood glucose from the liver, and are a major component of human skin oils (Wikipedia). De novo biosynthesis of triglycerides is also known as the phosphatidic acid pathway, and it is mainly associated with the liver and adipose tissue. All membrane-localized enzymes are coloured dark green in the image. First, dihydroxyacetone phosphate (or glycerone phosphate) from glycolysis is used by the cytosolic enzyme glycerol-3-phosphate dehydrogenase [NAD(+)] to synthesize sn-glycerol 3-phosphate. Second, the mitochondrial outer membrane enzyme glycerol-3-phosphate acyltransferase esterifies an acyl-group to the sn-1 position of sn-glycerol 3-phosphate to form 1-acyl-sn-glycerol 3-phosphate (lysophosphatidic acid or LPA). The next three steps are localized to the endoplasmic reticulum membrane. The enzyme 1-acyl-sn-glycerol-3-phosphate acyltransferase converts LPA into phosphatidic acid (1,2-diacyl-sn-glycerol 3-phosphate) by esterifying an acyl-group to the sn-2 position of the glycerol backbone. Next, magnesium-dependent phosphatidate phosphatase catalyzes the conversion of phosphatidic acid into diacylglycerol. Last, the enzyme diacylglycerol O-acyltransferase synthesizes triacylglycerol from diacylglycerol and a fatty acyl-CoA.

Reactions
1. NADH + Dihydroxyacetone phosphate + Hydrogen Ion => NAD + Glycerol 3-phosphate; enzyme: Glycerol-3-phosphate dehydrogenase [NAD(+)], cytoplasmic (GPD1)
2. Pentadecanoyl-CoA + Glycerol 3-phosphate => Coenzyme A + LPA(15:0/0:0); enzyme: Dihydroxyacetone phosphate acyltransferase (GNPAT)
3. Transport: LPA(15:0/0:0) [Mitochondrial Outer Membrane] => LPA(15:0/0:0) [Endoplasmic Reticulum Membrane]
4. Pentadecanoyl-CoA + LPA(15:0/0:0) => Coenzyme A + PA(15:0/15:0); enzyme: 1-acyl-sn-glycerol-3-phosphate acyltransferase alpha (AGPAT1)
5. Water + PA(15:0/15:0) => Phosphate + DG(15:0/15:0/0:0); enzyme: Lipin 1 (LPIN1)
6. Docosahexaenoyl-CoA + DG(15:0/15:0/0:0) => Coenzyme A + TG(15:0/15:0/22:6(4Z,7Z,10Z,13Z,16Z,19Z)); enzyme: Diacylglycerol O-acyltransferase 1 (DGAT1)

Linked pathways
Glycolysis via Dihydroxyacetone phosphate

Proteins
Glycerol-3-phosphate dehydrogenase [NAD(+)], cytoplasmic (GPD1, Q5EA88); Dihydroxyacetone phosphate acyltransferase (GNPAT, A4IF87); Lipin 1 (LPIN1, E1BPE8); Diacylglycerol O-acyltransferase 1 (DGAT1, Q8MK44); 1-acyl-sn-glycerol-3-phosphate acyltransferase alpha (AGPAT1, Q95JH2)

Metabolites
Coenzyme A; DG(15:0/15:0/0:0); Dihydroxyacetone phosphate; Docosahexaenoyl-CoA; Glycerol 3-phosphate; Hydrogen Ion; LPA(15:0/0:0); NAD; NADH; PA(15:0/15:0); Pentadecanoyl-CoA; Phosphate; TG(15:0/15:0/22:6(4Z,7Z,10Z,13Z,16Z,19Z)); Water

Pathway: De Novo Triacylglycerol Biosynthesis TG(15:0/15:0/22:6(4Z,7Z,10Z,13Z,16Z,19Z)) (SMP0073517, PW074533)